De Novo Triacylglycerol Biosynthesis TG(20:2(11Z,14Z)/20:2(11Z,14Z)/24:0) (SMP0091758, PW092779)

Organism: Rattus norvegicus
Category: Metabolic

Reactions:
1. NADH + Dihydroxyacetone phosphate + Hydrogen Ion => NAD + Glycerol 3-phosphate; catalysed by Glycerol-3-phosphate dehydrogenase [NAD(+)], cytoplasmic (Gpd1l)
2. Eicosadienoyl-CoA + Glycerol 3-phosphate => Coenzyme A + LPA(20:2(11Z,14Z)/0:0); catalysed by Glycerol-3-phosphate acyltransferase 2, mitochondrial (Gpat2)
3. Transport: LPA(20:2(11Z,14Z)/0:0) [Mitochondrial Outer Membrane] => LPA(20:2(11Z,14Z)/0:0) [Endoplasmic Reticulum Membrane]
4. Eicosadienoyl-CoA + LPA(20:2(11Z,14Z)/0:0) => Coenzyme A + PA(20:2(11Z,14Z)/20:2(11Z,14Z)); catalysed by 1-acylglycerol-3-phosphate O-acyltransferase 1
5. Water + PA(20:2(11Z,14Z)/20:2(11Z,14Z)) => DG(20:2(11Z,14Z)/20:2(11Z,14Z)/0:0) + Phosphate; catalysed by Lipin 2
6. Tetracosanoyl-CoA + DG(20:2(11Z,14Z)/20:2(11Z,14Z)/0:0) => Coenzyme A + TG(20:2(11Z,14Z)/20:2(11Z,14Z)/24:0); catalysed by Diacylglycerol O-acyltransferase (Dgat1)

Linked pathways:
Glycolysis via Dihydroxyacetone phosphate

Proteins:
Glycerol-3-phosphate dehydrogenase [NAD(+)] (Gpd1l, D3ZAP9); Glycerol-3-phosphate acyltransferase 2, mitochondrial (Gpat2, D3ZI76); 1-acylglycerol-3-phosphate O-acyltransferase 1; Lipin 2; Diacylglycerol O-acyltransferase 1 (Dgat1, Q9ERM3)

Metabolites:
Coenzyme A; DG(20:2(11Z,14Z)/20:2(11Z,14Z)/0:0); Dihydroxyacetone phosphate; Eicosadienoyl-CoA; Glycerol 3-phosphate; Hydrogen Ion; LPA(20:2(11Z,14Z)/0:0); NAD; NADH; PA(20:2(11Z,14Z)/20:2(11Z,14Z)); Phosphate; TG(20:2(11Z,14Z)/20:2(11Z,14Z)/24:0); Tetracosanoyl-CoA; Water

Summary:
A triglyceride (TG, triacylglycerol, TAG, or triacylglyceride) is an ester derived from glycerol and three fatty acids. Triglycerides are the main constituents of body fat in humans and other animals, as well as vegetable fat. They are also present in the blood to enable the bidirectional transference of adipose fat and blood glucose from the liver, and are a major component of human skin oils (Wikipedia). De novo biosynthesis of triglycerides is also known as the phosphatidic acid pathway, and it is mainly associated with the liver and adipose tissue. All membrane-localized enzymes are coloured dark green in the image. First, dihydroxyacetone phosphate (or glycerone phosphate) from glycolysis is used by the cytosolic enzyme glycerol-3-phosphate dehydrogenase [NAD(+)] to synthesize sn-glycerol 3-phosphate. Second, the mitochondrial outer membrane enzyme glycerol-3-phosphate acyltransferase esterifies an acyl-group to the sn-1 position of sn-glycerol 3-phosphate to form 1-acyl-sn-glycerol 3-phosphate (lysophosphatidic acid or LPA). The next three steps are localized to the endoplasmic reticulum membrane. The enzyme 1-acyl-sn-glycerol-3-phosphate acyltransferase converts LPA into phosphatidic acid (1,2-diacyl-sn-glycerol 3-phosphate) by esterifying an acyl-group to the sn-2 position of the glycerol backbone. Next, magnesium-dependent phosphatidate phosphatase catalyzes the conversion of phosphatidic acid into diacylglycerol. Last, the enzyme diacylglycerol O-acyltransferase synthesizes triacylglycerol from diacylglycerol and a fatty acyl-CoA.